AGORA2 Bacillus cereus BAG1X2 2: Ascorbate and aldarate metabolism
Organism: Bacillus cereus BAG1X2 2
5 reactions and 10 genes.

1. galactarate dehydratase, EC 4.2.1.42
   D-Galactarate -> 5-Dehydro-4-deoxy-D-glucarate + H2O  (cytosol)
   Genes: ICK_RS21330 or WP_016082449.1 or ICK_RS14870 or WP_016081523.1 or WP_016083395.1 or ICK_RS24895 or ICK_RS29780
   MetaNetX MNXR2498

2. 5-Dehydro-4-deoxy-D-glucarate hydro-lyase (decarboxylating), irreversible
   5-Dehydro-4-deoxy-D-glucarate + H+ -> 2,5-Dioxopentanoate + CO2 + H2O  (cytosol)
   Genes: WP_016080883.1

3. L-gulono-1,4-lactone oxidase (EC 1.1.3.8)
   L-ascorbate + H+ <-> L-xylo-Hexulonolactone  (cytosol)
   Genes: ICK_RS23955
   MetaNetX MNXR93671

4. L-gulono-1,4-lactone oxidase (EC 1.1.3.8)
   L-gulono-1,4-lactone + O2 -> Hydrogen peroxide + L-xylo-Hexulonolactone  (cytosol)
   Genes: ICK_RS23955
   MetaNetX MNXR5634

5. L-Gulono-1,4-lactone lactonohydrolase
   L-gulono-1,4-lactone + H2O <-> L-gulonate + H+  (cytosol)
   Genes: WP_016079517.1

Genes: WP_016080883.1, ICK_RS21330, WP_016082449.1, ICK_RS14870, WP_016081523.1, WP_016083395.1, ICK_RS24895, ICK_RS29780, ICK_RS23955, WP_016079517.1